Reactions with no subsystem in Gardnerella vaginalis ATCC 14018 = JCM 11026
Subsystem of 585528.15 (emmamglass/bacterialvaginosis_interactions), a genome-scale metabolic model of Gardnerella vaginalis ATCC 14018 = JCM 11026. It holds 94 reactions and 49 genes.
Gene identifiers with a prefix, such as gvg:HMPREF0421_20762, appear to be sequence matches in KEGG and can belong to other species.

1. Atp:L-Selenomethione S-Adenosyltransferase (rxn03264_c), EC 2.5.1.6
   Selenomethionine + H2O + ATP ⇌ Se-Adenosylselenomethionine + Phosphate + PPi + H+  (cytosol)
   Genes: gvg:HMPREF0421_20762

2. Udp Glucose Nad 6 Oxidoreductase (rxn31394_c)
   UDP-glucose + H2O + NAD → UDPglucuronate + NADH + 4 H+  (cytosol)
   Genes: sst:SSUST3_0748

3. O3-Acetyl-L-serine acetate-lyase (adding hydrogen sulfide) (rxn33241_c), EC 2.5.1.47, 2.5.1.49
   H2S2O3 + O-Acetyl-L-serine + trdrd ⇌ Sulfite + Acetate + H+ + L-Cysteine + trdox  (cytosol)
   Genes: pfla:Pflav_073950 or gvg:HMPREF0421_21031

4. Citrate Oxaloacetate-Lyase (Forming Acetate From The Pro-S Carboxymethyl Group Of Citrate) (rxn00265_c), EC 4.1.3.6
   Citrate ⇌ Acetate + Oxaloacetate  (cytosol)

5. Hydrogen Sulfide Nadp Oxidoreductase (rxn31408_c)
   3 H2O + NADP + H2S ⇌ NADPH + 5 H+ + Sulfite  (cytosol)

6. Protein biosynthesis (protein_rxn)
   0.05 L-Histidine + 0.05 L-Tryptophan + 0.5 L-Alanine + 0.25 L-Arginine + 0.5 L-Asparagine + 0.5 L-Aspartate + 0.05 L-Cysteine + 0.25 L-Glutamine + 0.5 L-Glutamate + 0.5 Glycine + 0.5 L-Isoleucine + 0.5 L-Leucine + 0.5 L-Lysine + 0.25 L-Methionine + 0.5 L-Phenylalanine + 0.25 L-Proline + 0.5 L-Serine + 0.5 L-Threonine + 0.25 L-Tyrosine + 0.5 L-Valine + H2O + 20 ATP → Protein biosynthesis + 20 ADP + 20 Phosphate  (cytosol)

7. Biomass Reaction (biomass_GmPos)
   0.4 Protein biosynthesis + 0.15 RNA transcription + 0.05 DNA replication + 0.05 Lipid + 0.2 Cell Wall polymer + 0.2 Cofactor Pool + 20 H2O + 20 ATP → Biomass + 20 ADP + 20 Phosphate  (cytosol)

8. biotin synthase (ala-L producing) (rxn10089_c)
   L-Cysteine + Dethiobiotin → L-Alanine + 2 H+ + BIOT  (cytosol)

9. N-Acetylmuramoyl-Ala amidohydrolase (rxn02875_c), EC 3.5.1.28
   N-Acetylmuramoyl-Ala + H2O ⇌ N-Acetyl-D-muramoate + L-Alanine  (cytosol)
   Genes: aur:HMPREF9243_1865 or aft:BBF96_05200 or cth:Cthe_0605 or lagl:BEN83_03485

10. aminopeptidase (met-ala) (rxn30247_c)
   L-met-L-ala + H2O ⇌ L-Alanine + L-Methionine  (cytosol)

11. aminopeptidase (ala-leu) (rxn30240_c)
   L-ala-L-leu + H2O ⇌ L-Alanine + L-Leucine  (cytosol)

12. aminopeptidase (ala-his) (rxn30239_c)
   L-ala-L-his + H2O ⇌ L-Alanine + L-Histidine  (cytosol)

13. aminopeptidase (ala-gln) (rxn30241_c)
   L-ala-L-gln + H2O ⇌ L-Alanine + L-Glutamine  (cytosol)

14. Cofactor Pool (cofactor_rxn)
   0.005 ABEE + 0.005 Mn2+ + 0.005 Na+ + 0.005 Ca2+ + 0.005 Fe2+ + 0.005 BIOT + 0.005 PAN + 0.005 Pyridoxol + 0.005 Folate + 0.005 Nicotinamide + 0.005 Riboflavin + 0.005 Thiamin + 0.005 Co2+ + 0.005 Mg + 0.005 K+ + 0.005 Cl- + 0.005 Acetyl-CoA + 0.0005 CoA + 0.0005 FAD + 0.005 NAD + 0.005 NADH + 0.005 NADP + 0.005 NADPH + 0.005 ATP + 0.005 ADP + 0.5 Phosphate + 0.005 PPi + 0.005 GTP + 0.005 GDP → Cofactor Pool  (cytosol)

15. Glycodeoxycholate amidohydrolase (rxn03094_c), EC 3.5.1.24
   Glycodeoxycholate + H2O ⇌ Deoxycholate + Glycine  (cytosol)
   Genes: metg:HT051_02635

16. Taurodeoxycholate amidohydrolase (rxn03095_c), EC 3.5.1.24
   Taurodeoxycholate + H2O ⇌ Taurine + Deoxycholate  (cytosol)
   Genes: metg:HT051_02635

17. Pled (rxn26310_c), EC 2.7.7.65
   2 GTP ⇌ cdiGMP + 2 PPi + 2 H+  (cytosol)
   Genes: pcay:FRD00_28285 or bmx:BMS_2753 or cap:CLDAP_13880 or bsed:DN745_08300 or mbu:Mbur_1899 or gba:J421_2715

18. Os03g0599800 protein (rxn21936_c), EC 5.4.99.30
   UDP-L-arabinofuranose ⇌ UDP-L-arabinose  (cytosol)
   Genes: gvg:HMPREF0421_20414 or lacy:A4V08_23345

19. ATP:adenylylsulfate 3'-phosphotransferase (rxn03372_c), EC 2.7.1.25
   Adenylylselenate + ATP ⇌ 3'-Phosphoadenylylselenate + ADP + H+  (cytosol)
   Genes: abq:ABAZ39_06030 or azt:TSH58p_03810 or gak:X907_0578 or rpe:RPE_1761 or pmob:HG718_01310

20. rxn11637 (rxn11637_c)
   NADPH + 3'-Phosphoadenylylselenate ⇌ NADP + Adenosine 3-5-bisphosphate + H+ + Selenite  (cytosol)

21. 3'(2'),5'-BISPHOSPHATE-NUCLEOTIDASE-RXN (rxn32810_c), EC 3.1.3.7
   Adenosine 3-5-bisphosphate + H2O → Phosphate + AMP  (cytosol)
   Genes: dal:Dalk_2742 or gvg:HMPREF0421_20492 or kst:KSMBR1_2007

22. Hydrogen selenide:NADP+ oxidoreductase (rxn06418_c), EC 1.8.1.2
   3 H2O + 3 NADPH + Selenide ⇌ 3 NADP + 10 H+ + Selenite  (cytosol)

23. Monocarboxylic acid amide amidohydrolase (rxn06522_c), EC 3.5.1.4
   Monocarboxylic acid amide + H2O ⇌ Carboxylic acid + NH3  (cytosol)
   Genes: lagg:B0E33_10030 or vei:Veis_0353

24. 2-dehydro-L-idonate:NADP+ 5-oxidoreductase (rxn15833_c), EC 1.1.1.274
   2-Dehydro-D-galactonate + NADP ⇌ 2,5-diketo-D-gluconate + NADPH + H+  (cytosol)
   Genes: gvg:HMPREF0421_20375

25. tRNA-guanine:queuine tRNA-ribosyltransferase (rxn06485_c), EC 2.4.2.29
   Base Q + tRNA guanine ⇌ tRNA queuine + Guanine  (cytosol)
   Genes: gvh:HMPREF9231_0066

26. Glucose 6-Phosphate Dehydrogenase (G6P-A) (rxn35355_c), EC 1.1.1.49
   6-O-phosphonato-alpha-D-glucopyranose + NADP ⇌ NADPH + H+ + 6-phospho-D-glucono-1-5-lactone  (cytosol)
   Genes: gvg:HMPREF0421_21326

27. Se-Adenosylselenohomocysteine hydrolase (rxn03378_c), EC 3.3.1.1
   Se-Adenosylselenohomocysteine + H2O ⇌ Selenohomocysteine + Adenosine  (cytosol)
   Genes: gvg:HMPREF0421_20382

28. ATP:N-acetyl-D-glucosamine 1-phosphotransferase (rxn15882_c), EC 2.7.1.162
   ATP + N-Acetyl-beta-D-glucosamine ⇌ 2-acetamido-2-deoxy-1-O-phosphonato-alpha-D-glucopyranose + ADP + H+  (cytosol)
   Genes: mro:MROS_1678

29. Alpha-Amylase, Amy3, Putative / 1,4-Alpha-D-Glucan Glucanohydrolase, Putative (rxn31228_c), EC 3.2.1.1
   Starch ⇌ Dextrin  (cytosol)
   Genes: gvg:HMPREF0421_20579 or gvg:HMPREF0421_20243

30. CTP:tRNA cytidylyltransferase (rxn16221_c), EC 2.7.7.72
   tRNA with a 3' cytidine + CTP ⇌ tRNA with a 3' CC + PPi + H+  (cytosol)
   Genes: chu:CHU_2535

31. ATP:tRNA adenylyltransferase (rxn16223_c), EC 2.7.7.72
   tRNA with a 3' CC + ATP ⇌ tRNA with a 3' CCA end + PPi + H+  (cytosol)
   Genes: chu:CHU_2535

32. dTDPglucose 4-epimerase (rxn32605_c), EC 5.1.3.2
   dTDPglucose ⇌ dTDP-galactose  (cytosol)
   Genes: con:TQ29_09885 or gvg:HMPREF0421_21174

33. Cyanoglycoside glucohydrolase (rxn32425_c), EC 3.2.1.21
   Cyanoglycoside + H2O ⇌ Cyanohydrin + D-Glucose  (cytosol)
   Genes: now:GBF35_11770 or noa:BKM31_32915

34. B-Galactosidase (rxn29965_c), EC 3.2.1.108, 3.2.1.23
   D-Glucose + Galactose → LACT + H2O  (cytosol)
   Genes: alus:STSP2_02529 or gvg:HMPREF0421_21247 or lrs:PX52LOC_03356 or gvg:HMPREF0421_20100 or bbp:BBPR_0482

35. biotin carboxylase (rxn34708_c), EC 6.3.4.14
   ATP + H2CO3 + Holo-[carboxylase] ⇌ Carboxybiotin-carboxyl-carrier protein + ADP + Phosphate + H+  (cytosol)
   Genes: gvg:HMPREF0421_21230

36. Fructokinase (rxn33497_c), EC 2.7.1.1, 2.7.1.4
   ATP + D-Fructose ⇌ ADP + H+ + D-fructose-6-phosphate  (cytosol)
   Genes: gvh:HMPREF9231_0350

37. Udp-Glucose:1,2-Diacyl-3-O-(Alpha-D-Glucopyranosyl)-Sn-Glycerol (1->2) Glucosyltransferase (rxn06869_c), EC 2.4.1.208
   1,2-Diacyl-3-O-(alpha-D-glucopyranosyl)-sn-glycerol + UDP-glucose ⇌ Glcalpha1->2Glcalpha1->3acyl2Gro + UDP  (cytosol)
   Genes: fma:FMG_0874

38. (S)-2-Acetolactate pyruvate-lyase (carboxylating) (rxn34626_c), EC 2.2.1.6
   2-Hydroxyethyl-ThPP + Pyruvate ⇌ (2S)-2-hydroxy-2-methyl-3-oxobutanoate + TPP  (cytosol)
   Genes: gvg:HMPREF0421_20896

39. (S)-2-Aceto-2-hydroxybutanoate pyruvate-lyase (carboxylating) (rxn31792_c), EC 2.2.1.6
   2-Oxobutyrate + 2-Hydroxyethyl-ThPP ⇌ 2-Aceto-2-hydroxybutanoate + TPP  (cytosol)
   Genes: gvg:HMPREF0421_20896

40. 2-Acetolactate pyruvate-lyase (carboxylating) (rxn33391_c), EC 2.2.1.6
   Pyruvate + 2-Hydroxyethyl-ThPP ⇌ TPP + ALCTT  (cytosol)
   Genes: gvg:HMPREF0421_20896

41. R05617_c (rxn31476_c)
   14 Farnesylfarnesylgeraniol + 37 1-4-Dihydroxy-2-naphthoate ⇌ 27 CO2 + 14 PPi + 135 H+ + 47 2dmmq7  (cytosol)
   Genes: gvg:HMPREF0421_20560

42. Ornithine Ketoacid Aminotransferase (rxn38908_c), EC 2.6.1.13
   Ornithine + p-hydroxyphenylpyruvate ⇌ L-Tyrosine + L-Glutamate5-semialdehyde  (cytosol)

43. Fatty acid oxidation (double bond on odd num. carbon), peroxisomal (rxn09471_c)
   Tetradecenoyl-CoA + 6 H2O + 6 NAD + 5 O2 + 6 CoA ⇌ 6 NADH + 7 Acetyl-CoA + 5 H2O2 + 7 H+  (cytosol)

44. fatty acid oxidation (tetradecansoyl-CoA), peroxisomal (rxn09463_c)
   3 H2O + 3 NAD + 3 O2 + 3 CoA + Lignoceroyl-CoA ⇌ 3 NADH + 3 Acetyl-CoA + 3 H2O2 + 3 H+ + strcoa  (cytosol)

45. stearoyl-1-acylglycerol-3-phosphate O-acyltransferase (rxn10213_c), EC 2.3.1.51
   H+ + strcoa + 1-octadecanoyl-sn-glycerol 3-phosphate ⇌ 1,2-dioctadecanoyl-sn-glycerol 3-phosphate + CoA  (cytosol)

46. cardiolipin hydrolase (periplasm, n-C18:0) (rxn08224_c)
   cardiolipin tetraoctadecanoyl + H2O ⇌ 1,2-dioctadecanoyl-sn-glycerol 3-phosphate + Phosphatidylglycerol dioctadecanoyl  (cytosol)

47. Lipid composition (lipid_rxn)
   0.005 Phosphatidylglycerophosphate ditetradecanoyl + 0.005 Phosphatidylglycerophosphate dihexadecanoyl + 0.005 Phosphatidylglycerol dioctadecanoyl + 0.005 Diglucosyl-1,2 dimyristoylglycerol + 0.005 Monoglucosyl-1,2 dimyristoylglycerol + 0.005 Diglucosyl-1,2 dipalmitoylglycerol + 0.005 Monoglucosyl-1,2 dipalmitoylglycerol → Lipid  (cytosol)

48. cardiolipin synthase (periplasmic, n-C18:0) (rxn08231_c)
   2 Phosphatidylglycerol dioctadecanoyl ⇌ cardiolipin tetraoctadecanoyl + Glycerol  (cytosol)

49. acyl carrier protein synthase, mitochondrial (rxn09532_c)
   H2O + CoA → Adenosine 3-5-bisphosphate + 2 H+ + Phosphopantetheine  (cytosol)

50. Phosphatidylglycerol synthase (n-C16:0) (rxn09111_c), EC 2.7.8.5
   CDP-1,2-dihexadecanoylglycerol + Glycerol-3-phosphate ⇌ CMP + Phosphatidylglycerophosphate dihexadecanoyl  (cytosol)

51. myristoyl-UDP-glucosyltransferase (monoglucosyl) (rxn10281_c)
   1,2-Diacyl-sn-glycerol ditetradecanoyl + UDP-glucose ⇌ UDP + Monoglucosyl-1,2 dimyristoylglycerol  (cytosol)

52. myristoyl-UDP-glucosyltransferase (diglucosyl) (rxn10272_c)
   UDP-glucose + Monoglucosyl-1,2 dimyristoylglycerol ⇌ UDP + Diglucosyl-1,2 dimyristoylglycerol  (cytosol)

53. Nicotinate Nucleotide Pyrophosphate Phosphoribosyltransferase Carboxylating (rxn31437_c)
   3 Quinolinate + H+ + 5 PRPP → 6 PPi + 13 CO + 3 Nicotinate ribonucleotide  (cytosol)

54. Peptidoglycan synthesis (peptidoglycan_rxn)
   Undecaprenyl-diphospho-N-acetylmuramoyl-(N-acetylglucosamine)-L-alanyl-gamma-D-glutamyl-L-lysyl-D-alanyl-D-alanine + Undecaprenyl-diphospho-N-acetylmuramoyl--N-acetylglucosamine-L-ala-D-glu-meso-2-6-diaminopimeloyl-D-ala-D-ala + 4 ATP + H2O → generic peptidoglycan (mass) + Bactoprenyl diphosphate + 0.5 D-Alanine + 4 ADP + 4 Phosphate  (cytosol)

55. UDP-N-acetylmuramoyl-L-alanyl-D-gamma-glutamyl-meso-2,6-diaminopimelate-D-alanine L,D-carboxypeptidase (rxn09359_c)
   UDP-N-acetylmuramoyl-L-alanyl-D-gamma-glutamyl-meso-2,6-diaminopimelate-D-alanine + H2O ⇌ D-Alanine + UDP-N-acetylmuramoyl-L-alanyl-D-gamma-glutamyl-meso-2-6-diaminopimelate  (cytosol)

56. undecaprenyl-diphosphate synthase (rxn30323_c)
   (E,E,E,E,E,E,E,Z,Z) Decaprenyl diphosphate + Isopentenyldiphosphate ⇌ PPi + H+ + Bactoprenyl diphosphate  (cytosol)

57. Gram positive cell wall biosynthesis (GmPos_cellwall)
   0.05 Teichoic acid + 1.5 generic peptidoglycan (mass) → Cell Wall polymer  (cytosol)

58. diacylglycerol kinase (n-C14:0) (rxn08295_c), EC 2.7.1.107
   ATP + 1,2-Diacyl-sn-glycerol ditetradecanoyl ⇌ 1,2-ditetradecanoyl-sn-glycerol 3-phosphate + ADP  (cytosol)

59. CDP-Diacylglycerol pyrophostatase (n-C14:0) (rxn08200_c), EC 3.6.1.26
   CDP-1,2-ditetradecanoylglycerol + H2O ⇌ CMP + H+ + 1,2-ditetradecanoyl-sn-glycerol 3-phosphate  (cytosol)

60. 1-tetradecanoyl-sn-glycerol 3-phosphate O-acyltransferase (n-C14:0) (rxn08084_c), EC 2.3.1.51
   1-tetradecanoyl-sn-glycerol 3-phosphate + H+ + Myristoyl-ACP ⇌ 1,2-ditetradecanoyl-sn-glycerol 3-phosphate + ACP  (cytosol)

61. RXN-5741 (rxn24110_c), EC 6.2.1.20, 6.2.1.47
   octanoate + ATP + ACP ⇌ PPi + AMP + H+ + Octanoyl-ACP  (cytosol)

62. glycerol-3-phosphate acyltransferase (C14:0) (rxn08547_c), EC 2.3.1.15
   Glycerol-3-phosphate + Myristoyl-ACP ⇌ 1-tetradecanoyl-sn-glycerol 3-phosphate + ACP  (cytosol)

63. L-Aspartate:ammonia ligase (ADP-forming) (rxn00339_c), EC 6.3.1.4
   ATP + NH3 + L-Aspartate → L-Asparagine + ADP + Phosphate + H+  (cytosol)

64. Decaprenyl diphosphate synthase (rxn39069_c)
   7 Isopentenyldiphosphate + Farnesyldiphosphate ⇌ (E,E,E,E,E,E,E,Z,Z) Decaprenyl diphosphate + 7 PPi + 7 H+  (cytosol)

65. Protoporphyrinogen oxidase (rxn28460_c), EC 1.3.3.4
   3 O2 + 6 H+ + ProtoporphyrinogenIX ⇌ 6 H2O + Protoporphyrin  (cytosol)

66. protoporphyrinogen oxidase anaerobic (rxn13893_c)
   ProtoporphyrinogenIX ⇌ 6 H+ + Protoporphyrin  (cytosol)

67. fatty-acid--CoA ligase (n-C24:0), peroxisomal (rxn09446_c)
   ATP + CoA + tetracosanoate → Lignoceroyl-CoA + PPi + AMP + H+  (cytosol)

68. rxn11511 (rxn11511_c), EC 3.5.-.-
   Fructoselysine 6-phosphate + H2O ⇌ L-Lysine + D-glucose-6-phosphate  (cytosol)

69. Teichoic acid biosynthesis (teichoicacid_rxn)
   N-Acetyl-beta-D-mannosaminyl-1,4-N-acetyl-D- glucosaminyldiphosphoundecaprenol + CDPglycerol → CMP + Teichoic acid  (cytosol)

70. aminopeptidase (pro-gly) (rxn08133_c), EC 3.4.11.2
   L-Prolinylglycine + H2O → Glycine + 2 H+ + L-Proline  (cytosol)

71. CDP-Diacylglycerol pyrophostatase (n-C16:0) (rxn08202_c), EC 3.6.1.26
   CDP-1,2-dihexadecanoylglycerol + H2O ⇌ CMP + H+ + 1,2-dihexadecanoyl-sn-glycerol 3-phosphate  (cytosol)

72. palmitoyl-1-acylglycerol-3-phosphate O-acyltransferase (rxn10211_c), EC 2.3.1.51
   1-hexadecanoyl-sn-glycerol 3-phosphate + Palmitoyl-CoA ⇌ 1,2-dihexadecanoyl-sn-glycerol 3-phosphate + CoA  (cytosol)

73. diacylglycerol kinase (n-C16:0) (rxn34879_c), EC 2.7.1.107
   1,2-Diacyl-sn-glycerol dihexadecanoyl + ATP ⇌ ADP + 1,2-dihexadecanoyl-sn-glycerol 3-phosphate  (cytosol)

74. (E)-Octaprenyl-Diphosphate:Isopentenyl-Diphosphate Octaprenyltranstransferase (rxn05028_c), EC 2.5.1.-, 2.5.1.84, 2.5.1.85
   Isopentenyldiphosphate + Farnesylfarnesylgeraniol → Solanesyl diphosphate + PPi + H+  (cytosol)

75. OPPSYN-RXN (rxn38904_c), EC 2.5.1.-
   Isopentenyldiphosphate + Solanesyl diphosphate → PPi + H+ + (2E,6E,10E,14E,18E,22E,26E,30E,34E)-3,7,11,15,19,23,27,31,35,39-decamethyltetraconta-2,6,10,14,18,22,26,30,34,38-decaen-1-yl diphosphate  (cytosol)

76. undecaprenyl-diphosphate synthase (rxn30322_c)
   (2E,6E,10E,14E,18E,22E,26E,30E,34E)-3,7,11,15,19,23,27,31,35,39-decamethyltetraconta-2,6,10,14,18,22,26,30,34,38-decaen-1-yl diphosphate + Isopentenyldiphosphate → PPi + H+ + Bactoprenyl diphosphate  (cytosol)

77. NAD kinase (dTTP) (rxn10060_c), EC 2.7.1.23
   NAD + TTP ⇌ NADP + H+ + dTDP  (cytosol)

78. Aldehyde Dehydrogenase [Nad(P)+] (rxn36497_c), EC 1.2.1.3, 1.2.1.5
   NADH + octanoate → H2O + NAD + 6 H+ + alpha-Tolualdehyde  (cytosol)

79. Sodium Pump (rxn18910_c), EC 3.6.3.9, 7.2.2.l
   H2O [extracellular] + ATP [cytosol] + 2 K+ [extracellular] + 3 Na+ [extracellular] ⇌ ADP [cytosol] + Phosphate [cytosol] + H+ [cytosol] + 2 K+ [cytosol] + 3 Na+ [cytosol]

80. UTP:Sedoheptulose 7-phosphate 1-phosphotransferase (rxn01347_c), EC 2.7.1.11
   UTP + Sedoheptulose7-phosphate ⇌ UDP + H+ + Sedoheptulose 1,7-bisphosphate  (cytosol)

81. CTP:Sedoheptulose 7-phosphate 1-phosphotransferase (rxn01346_c), EC 2.7.1.11
   CTP + Sedoheptulose7-phosphate ⇌ H+ + CDP + Sedoheptulose 1,7-bisphosphate  (cytosol)

82. 5',5'''-P-1,P-4-tetraphosphate phosphorylase (rxn12854_c)
   ADP + GTP + H+ ⇌ H2O + Phosphate + AppppA  (cytosol)

83. Phosphatidylglycerol synthase (n-C14:0) (rxn09109_c), EC 2.7.8.5
   Glycerol-3-phosphate + CDP-1,2-ditetradecanoylglycerol ⇌ CMP + Phosphatidylglycerophosphate ditetradecanoyl  (cytosol)

84. UDP-N-acetylmuramate:L-alanyl-gamma-D-glutamyl-meso-diaminopimelate-D-alanine ligase (rxn09360_c)
   ATP + UDP-MurNAc + L-alanine-D-glutamate-meso-2,6-diaminoheptanedioate-D-alanine ⇌ ADP + Phosphate + H+ + UDP-N-acetylmuramoyl-L-alanyl-D-gamma-glutamyl-meso-2,6-diaminopimelate-D-alanine  (cytosol)

85. palmitoyl-UDP-glucosyltransferase (monoglucosyl) (rxn10280_c)
   UDP-glucose + 1,2-Diacyl-sn-glycerol dihexadecanoyl ⇌ UDP + Monoglucosyl-1,2 dipalmitoylglycerol  (cytosol)

86. palmitoyl-UDP-glucosyltransferase (diglucosyl) (rxn10271_c)
   Monoglucosyl-1,2 dipalmitoylglycerol + UDP-glucose ⇌ Diglucosyl-1,2 dipalmitoylglycerol + UDP  (cytosol)

87. Glycerol-3-Phosphate: Acyl-Coa Acyltransferase (16:0) (rxn10202_c), EC 2.3.1.15
   H+ + Glycerol-3-phosphate + Palmitoyl-CoA ⇌ CoA + 1-hexadecanoyl-sn-glycerol 3-phosphate  (cytosol)

88. RNA transcription (rna_rxn)
   0.5 CTP + 0.5 UTP + 2 ATP + 0.5 GTP + H2O → RNA transcription + 2 ADP + 2 Phosphate + PPi  (cytosol)

89. DNA replication (dna_rxn)
   dATP + 0.5 dCTP + TTP + 0.5 dGTP + 4 ATP + H2O → DNA replication + 4 ADP + 4 Phosphate + PPi  (cytosol)

90. rxn40643_c, EC 1.14.14.47
   3 Reduced-flavodoxins + 4 O2 + 2 L-Arginine + 4 H+ ⇌ 2 NO + 3 Oxidized-flavodoxins + 4 H2O + 2 Citrulline  (cytosol)

91. indolepyruvate ferredoxin oxidoreductase (phenylpyvurate) (rxn10562_c)
   2 ferredoxin (oxidized) 2[4Fe-4S] + CoA + Phenylpyruvate ⇌ 2 ferredoxin (reduced) 2[4Fe-4S] + CO2 + H+ + Phenylacetyl-CoA  (cytosol)

92. nitrogenase (rxn10580_c)
   32 H2O + 32 ATP + N2 + 8 ferredoxin (reduced) 2[4Fe-4S] ⇌ 32 ADP + 32 Phosphate + 2 NH3 + 22 H+ + H2 + 8 ferredoxin (oxidized) 2[4Fe-4S]  (cytosol)

93. rxn41598_c, EC 1.18.6.2
   40 H2O + 40 ATP + N2 + 12 Reduced-ferredoxins ⇌ 40 ADP + 40 Phosphate + 2 NH3 + 26 H+ + 3 H2 + 12 Oxidized-ferredoxins  (cytosol)

94. rxn41785_c, EC 1.17.1.11
   2 Oxidized-ferredoxins + NAD + 2 Formate ⇌ 2 Reduced-ferredoxins + NADH + 2 CO2 + H+  (cytosol)